AGORA 1.03 Corynebacterium durum F0235: Transport, extracellular
Organism: Corynebacterium durum F0235
136 reactions and 55 genes.

1. L-Dopa transport in via proton symport
   L-dopa [extracellular space] + H+ [extracellular space] -> L-dopa [cytosol] + H+ [cytosol]

2. 4-aminobenzoic acid transport via proton symport
   4-Aminobenzoate [extracellular space] + H+ [extracellular space] -> 4-Aminobenzoate [cytosol] + H+ [cytosol]

3. 4-Hydroxybenzoate transport via proton symport
   4-hydroxybenzoate [extracellular space] + H+ [extracellular space] <-> 4-hydroxybenzoate [cytosol] + H+ [cytosol]

4. L-Dopa transport in via proton symport
   5-hydroxy-L-tryptophan [extracellular space] + H+ [extracellular space] -> 5-hydroxy-L-tryptophan [cytosol] + H+ [cytosol]

5. N-Acetyl-D-glucosamine transport via PEP:Pyr PTS
   N-acetyl-D-glucosamine [extracellular space] + Phosphoenolpyruvate [cytosol] -> N-acetyl-D-glucosamine 6-phosphate(2-) [cytosol] + pyruvate [cytosol]
   Genes: unknown genes and g.29106.CDS.1629 and g.29106.CDS.1275

6. Acetate Reversible Transport via Proton Symport
   acetate [extracellular space] + H+ [extracellular space] <-> acetate [cytosol] + H+ [cytosol]

7. L-alanyl-L-aspartate transport via ABC system
   L-alanyl-L-aspartate [extracellular space] + ATP [cytosol] + H2O [cytosol] -> ADP [cytosol] + L-alanyl-L-aspartate [cytosol] + H+ [cytosol] + phosphate [cytosol]
   Genes: g.29106.CDS.1634

8. L-alanyl-L-glutamine transport via ABC system
   L-alanyl-L-glutamine [extracellular space] + ATP [cytosol] + H2O [cytosol] -> ADP [cytosol] + L-alanyl-L-glutamine [cytosol] + H+ [cytosol] + phosphate [cytosol]
   Genes: g.29106.CDS.1634

9. L-alanyl-L-glutamate transport via ABC system
   L-alanyl-L-glutamate [extracellular space] + ATP [cytosol] + H2O [cytosol] -> ADP [cytosol] + L-alanyl-L-glutamate [cytosol] + H+ [cytosol] + phosphate [cytosol]
   Genes: g.29106.CDS.1634

10. L-alanylglycine transport via ABC system
   L-alanylglycine [extracellular space] + ATP [cytosol] + H2O [cytosol] -> ADP [cytosol] + L-alanylglycine [cytosol] + H+ [cytosol] + phosphate [cytosol]
   Genes: g.29106.CDS.1634

11. L-alanyl-L-histidine transport via ABC system
   L-alanyl-L-histidine [extracellular space] + ATP [cytosol] + H2O [cytosol] -> ADP [cytosol] + L-alanyl-L-histidine [cytosol] + H+ [cytosol] + phosphate [cytosol]
   Genes: g.29106.CDS.1634

12. L-alanyl-L-leucine transport via ABC system
   L-alanyl-L-leucine [extracellular space] + ATP [cytosol] + H2O [cytosol] -> ADP [cytosol] + L-alanyl-L-leucine [cytosol] + H+ [cytosol] + phosphate [cytosol]
   Genes: g.29106.CDS.1634

13. L-alanyl-L-threonine transport via ABC system
   L-alanyl-L-threonine [extracellular space] + ATP [cytosol] + H2O [cytosol] -> ADP [cytosol] + L-alanyl-L-threonine [cytosol] + H+ [cytosol] + phosphate [cytosol]
   Genes: g.29106.CDS.1634

14. L-Alanine Reversible Transport via Proton Symport
   L-alanine [extracellular space] + H+ [extracellular space] <-> L-alanine [cytosol] + H+ [cytosol]

15. AMP transport in via proton symport, irreversible
   AMP [extracellular space] + H+ [extracellular space] -> AMP [cytosol] + H+ [cytosol]

16. arbutin transport via PEP:Pyr PTS
   Arbutin [extracellular space] + Phosphoenolpyruvate [cytosol] -> Arbutin 6-phosphate [cytosol] + pyruvate [cytosol]
   Genes: unknown gene and g.29106.CDS.1275 and g.29106.CDS.1629 and unknown genes

17. L-arabinose transport via ABC system, EC 3.6.3.17
   L-arabinose [extracellular space] + ATP [cytosol] + H2O [cytosol] -> ADP [cytosol] + L-arabinose [cytosol] + H+ [cytosol] + phosphate [cytosol]
   Genes: g.29106.CDS.2432 and unknown gene and g.29106.CDS.1960

18. L arginine transport in via proton symport
   L-argininium(1+) [extracellular space] + H+ [extracellular space] -> L-argininium(1+) [cytosol] + H+ [cytosol]

19. Y+Lat2 Utilized Transport
   L-argininium(1+) [extracellular space] + Ornithine [cytosol] <-> L-argininium(1+) [cytosol] + Ornithine [extracellular space]
   Genes: g.29106.CDS.156

20. L-asparagine reversible transport via proton symport
   L-asparagine [extracellular space] + H+ [extracellular space] <-> L-asparagine [cytosol] + H+ [cytosol]

21. L-aspartate reversible transport via proton symport
   L-aspartate(1-) [extracellular space] + H+ [extracellular space] <-> L-aspartate(1-) [cytosol] + H+ [cytosol]

22. Calcium transport via proton antiport, irreversible
   calcium(2+) [extracellular space] + H+ [cytosol] -> calcium(2+) [cytosol] + H+ [extracellular space]
   Genes: unknown gene

23. cadmium transport out via ABC system, EC 3.6.3.3, 3.6.3.46
   ATP [cytosol] + Cadmium [cytosol] + H2O [cytosol] -> ADP [cytosol] + Cadmium [extracellular space] + H+ [cytosol] + phosphate [cytosol]
   Genes: g.29106.CDS.2259 or g.29106.CDS.2254

24. cadmium transport out via antiport, reversible
   Cadmium [cytosol] + H+ [extracellular space] + potassium [extracellular space] <-> Cadmium [extracellular space] + H+ [cytosol] + potassium [cytosol]
   Genes: g.29106.CDS.108

25. potassium proton antiporter
   H+ [extracellular space] + potassium [cytosol] <-> H+ [cytosol] + potassium [extracellular space]
   Genes: unknown gene

26. Zinc transport out via antiport
   H+ [extracellular space] + potassium [extracellular space] + Zinc [cytosol] <-> H+ [cytosol] + potassium [cytosol] + Zinc [extracellular space]
   Genes: g.29106.CDS.108

27. L-cysteinylglycine transport via ABC system
   ATP [cytosol] + L-cysteinylglycine [extracellular space] + H2O [cytosol] -> ADP [cytosol] + L-cysteinylglycine [cytosol] + H+ [cytosol] + phosphate [cytosol]
   Genes: g.29106.CDS.1634

28. choline transport via proton symport, reversible
   Choline [extracellular space] + H+ [extracellular space] <-> Choline [cytosol] + H+ [cytosol]
   Genes: g.29106.CDS.451 or g.29106.CDS.587

29. CO2 Transporter via Diffusion
   CO2 [extracellular space] <-> CO2 [cytosol]
   Genes: unknown gene

30. L-cysteine reversible transport via proton symport
   L-cysteine [extracellular space] + H+ [extracellular space] <-> L-cysteine [cytosol] + H+ [cytosol]

31. Cobalt transport via ABC system
   ATP [cytosol] + Co2+ [extracellular space] + H2O [cytosol] -> ADP [cytosol] + Co2+ [cytosol] + H+ [cytosol] + phosphate [cytosol]

32. M-diaminopimelic acid ABC transport
   meso-2,6-Diaminoheptanedioate [extracellular space] + ATP [cytosol] + H2O [cytosol] -> meso-2,6-Diaminoheptanedioate [cytosol] + ADP [cytosol] + H+ [cytosol] + phosphate [cytosol]
   Genes: unknown gene

33. Dopamine transport out via proton symport
   dopaminium(1+) [cytosol] + H+ [cytosol] -> dopaminium(1+) [extracellular space] + H+ [extracellular space]

34. Deoxyribose transport via ABC system
   ATP [cytosol] + 2-deoxy-D-ribose [extracellular space] + H2O [cytosol] -> ADP [cytosol] + 2-deoxy-D-ribose [cytosol] + H+ [cytosol] + phosphate [cytosol]
   Genes: g.29106.CDS.1166 and g.29106.CDS.1827 and g.29106.CDS.1389 and unknown gene

35. iron (II) transport via ABC system
   ATP [cytosol] + Fe2+ [extracellular space] + H2O [cytosol] -> ADP [cytosol] + Fe2+ [cytosol] + H+ [cytosol] + phosphate [cytosol]
   Genes: g.29106.CDS.1526

36. iron (III) transport via ABC system, EC 3.6.3.30
   ATP [cytosol] + Fe3+ [extracellular space] + H2O [cytosol] -> ADP [cytosol] + Fe3+ [cytosol] + H+ [cytosol] + phosphate [cytosol]
   Genes: unknown gene

37. iron (III) dicitrate transport via ABC system
   ATP [cytosol] + 2 Citrate [extracellular space] + Fe3+ [extracellular space] + H2O [cytosol] -> ADP [cytosol] + 2 Citrate [cytosol] + Fe3+ [cytosol] + H+ [cytosol] + phosphate [cytosol]
   Genes: g.29106.CDS.2420

38. Folate transport via proton simport
   Folate [extracellular space] + H+ [extracellular space] <-> Folate [cytosol] + H+ [cytosol]
   Genes: unknown gene

39. D-fructose transport via PEP:Pyr PTS
   D-Fructose [extracellular space] + Phosphoenolpyruvate [cytosol] -> D-Fructose 1-phosphate [cytosol] + pyruvate [cytosol]
   Genes: g.29106.CDS.1868 and g.29106.CDS.1629 and g.29106.CDS.1275 and g.29106.CDS.1868 and g.29106.CDS.1868

40. fumarate reversible transport via symport
   Fumarate [extracellular space] + H+ [extracellular space] <-> Fumarate [cytosol] + H+ [cytosol]

41. Galactitol transport via PEP:Pyr PTS
   galactitol [extracellular space] + Phosphoenolpyruvate [cytosol] -> Galactitol 1-phosphate [cytosol] + pyruvate [cytosol]
   Genes: g.29106.CDS.1629 and g.29106.CDS.1275 and unknown genes

42. D-galactose transport via ABC system, EC 3.6.3.17
   ATP [cytosol] + D-Galactose [extracellular space] + H2O [cytosol] -> ADP [cytosol] + D-Galactose [cytosol] + H+ [cytosol] + phosphate [cytosol]

43. D-glucosamine transport via PEP:Pyr PTS
   D-Glucosamine [extracellular space] + Phosphoenolpyruvate [cytosol] -> D-Glucosamine 6-phosphate [cytosol] + pyruvate [cytosol]
   Genes: g.29106.CDS.1275 and g.29106.CDS.1629

44. Glycoaldehydye reversible transport
   glycolaldehyde [extracellular space] <-> glycolaldehyde [cytosol]

45. D-glucose transport via ABC system, EC 3.6.3.17
   ATP [cytosol] + D-glucose [extracellular space] + H2O [cytosol] -> ADP [cytosol] + D-glucose [cytosol] + H+ [cytosol] + phosphate [cytosol]
   Genes: g.29106.CDS.1960 and unknown gene and g.29106.CDS.2432

46. D-glucose transport via PEP:Pyr PTS
   D-glucose [extracellular space] + Phosphoenolpyruvate [cytosol] -> D-Glucose 6-phosphate [cytosol] + pyruvate [cytosol]
   Genes: g.29106.CDS.1629 and unknown genes and g.29106.CDS.1275 and unknown gene

47. L-glutamine transport via ABC system, EC 3.6.3.21
   ATP [cytosol] + L-glutamine [extracellular space] + H2O [cytosol] -> ADP [cytosol] + L-glutamine [cytosol] + H+ [cytosol] + phosphate [cytosol]
   Genes: g.29106.CDS.2325 and unknown genes

48. L-glutamine reversible transport via proton symport
   L-glutamine [extracellular space] + H+ [extracellular space] <-> L-glutamine [cytosol] + H+ [cytosol]

49. L-glutamate transport via proton symport, reversible
   L-glutamate(1-) [extracellular space] + H+ [extracellular space] <-> L-glutamate(1-) [cytosol] + H+ [cytosol]
   Genes: g.29106.CDS.1547

50. Glycyl-L-asparagine transport via ABC system
   ATP [cytosol] + Glycyl-L-asparagine [extracellular space] + H2O [cytosol] -> ADP [cytosol] + Glycyl-L-asparagine [cytosol] + H+ [cytosol] + phosphate [cytosol]
   Genes: g.29106.CDS.1634

51. Glycyl-L-aspartate transport via ABC system
   ATP [cytosol] + Glycyl-L-aspartate [extracellular space] + H2O [cytosol] -> ADP [cytosol] + Glycyl-L-aspartate [cytosol] + H+ [cytosol] + phosphate [cytosol]
   Genes: g.29106.CDS.1634

52. Glycine betaine transport via ABC system
   ATP [cytosol] + glycine betaine [extracellular space] + H2O [cytosol] -> ADP [cytosol] + glycine betaine [cytosol] + H+ [cytosol] + phosphate [cytosol]
   Genes: (g.29106.CDS.1413 or g.29106.CDS.193) or g.29106.CDS.449 or g.29106.CDS.874

53. Gly-Cys ABC transporter
   ATP [cytosol] + Gly-Cys [extracellular space] + H2O [cytosol] -> ADP [cytosol] + Gly-Cys [cytosol] + H+ [cytosol] + phosphate [cytosol]
   Genes: g.29106.CDS.1634

54. Glycerol Transport via Channel
   Glycerol [cytosol] <-> Glycerol [extracellular space]

55. Glycyl-L-glutamine transport via ABC system
   ATP [cytosol] + Glycyl-L-glutamine [extracellular space] + H2O [cytosol] -> ADP [cytosol] + Glycyl-L-glutamine [cytosol] + H+ [cytosol] + phosphate [cytosol]
   Genes: g.29106.CDS.1634

56. Glycyl-L-glutamate transport via ABC system
   ATP [cytosol] + Glycyl-L-glutamate [extracellular space] + H2O [cytosol] -> ADP [cytosol] + Glycyl-L-glutamate [cytosol] + H+ [cytosol] + phosphate [cytosol]
   Genes: g.29106.CDS.1634

57. Transport of Glycylleucine by the Apical Pept1 Amino Acid Transporters
   Glycylleucine [extracellular space] + H+ [extracellular space] -> Glycylleucine [cytosol] + H+ [cytosol]
   Genes: g.29106.CDS.1634

58. Glycyl-L-methionine transport via ABC system
   ATP [cytosol] + Glycyl-L-methionine [extracellular space] + H2O [cytosol] -> ADP [cytosol] + Glycyl-L-methionine [cytosol] + H+ [cytosol] + phosphate [cytosol]
   Genes: g.29106.CDS.1634

59. Glycyl-L-phenylalanine transport via ABC system
   ATP [cytosol] + Glycylphenylalanine [extracellular space] + H2O [cytosol] -> ADP [cytosol] + Glycylphenylalanine [cytosol] + H+ [cytosol] + phosphate [cytosol]
   Genes: g.29106.CDS.1634

60. Glycyl-L-proline transport via ABC system
   ATP [cytosol] + Glycylproline [extracellular space] + H2O [cytosol] -> ADP [cytosol] + Glycylproline [cytosol] + H+ [cytosol] + phosphate [cytosol]
   Genes: g.29106.CDS.1634

61. Glycyl-L-tyrosine transport via ABC system
   ATP [cytosol] + Glycyl-L-tyrosine [extracellular space] + H2O [cytosol] -> ADP [cytosol] + Glycyl-L-tyrosine [cytosol] + H+ [cytosol] + phosphate [cytosol]
   Genes: g.29106.CDS.1634

62. Glycine Reversible Transport via Proton Symport
   Glycine [extracellular space] + H+ [extracellular space] <-> Glycine [cytosol] + H+ [cytosol]

63. glutathione transport
   Reduced glutathione [extracellular space] -> Reduced glutathione [cytosol]

64. guanine transport in via proton symport
   Guanine [extracellular space] + H+ [extracellular space] -> Guanine [cytosol] + H+ [cytosol]

65. H2O Transport via Diffusion
   H2O [extracellular space] <-> H2O [cytosol]
   Genes: unknown gene

66. h2s transport (diffusion)
   Hydrogen sulfide [extracellular space] <-> Hydrogen sulfide [cytosol]

67. Heme transport via ABC system, EC 3.6.3.41
   ATP [cytosol] + H2O [cytosol] + Protoheme [extracellular space] -> ADP [cytosol] + H+ [cytosol] + Protoheme [cytosol] + phosphate [cytosol]

68. Mercury (Hg+2) ABC transporter
   ATP [cytosol] + H2O [cytosol] + Hg2+ [cytosol] -> ADP [cytosol] + H+ [cytosol] + Hg2+ [extracellular space] + phosphate [cytosol]
   Genes: g.29106.CDS.2259 or g.29106.CDS.2254

69. Histamine transport out via proton symport
   H+ [cytosol] + histamium [cytosol] -> H+ [extracellular space] + histamium [extracellular space]

70. L-histidine reversible transport via proton symport
   H+ [extracellular space] + L-histidine [extracellular space] <-> H+ [cytosol] + L-histidine [cytosol]

71. Hypoxanthine Transport
   Hypoxanthine [extracellular space] <-> Hypoxanthine [cytosol]
   Genes: g.29106.CDS.36

72. L-isoleucine reversible transport via proton symport
   H+ [extracellular space] + L-isoleucine [extracellular space] <-> H+ [cytosol] + L-isoleucine [cytosol]
   Genes: g.29106.CDS.1671

73. L-leucine reversible transport via proton symport
   H+ [extracellular space] + L-leucine [extracellular space] <-> H+ [cytosol] + L-leucine [cytosol]
   Genes: g.29106.CDS.1671

74. L-lysine reversible transport via proton symport
   H+ [extracellular space] + L-lysinium(1+) [extracellular space] <-> H+ [cytosol] + L-lysinium(1+) [cytosol]

75. L-Lactate Reversible Transport via Proton Symport
   H+ [extracellular space] + (S)-lactate [extracellular space] <-> H+ [cytosol] + (S)-lactate [cytosol]
   Genes: g.29106.CDS.824

76. maltohexaose transport via ABC system
   ATP [cytosol] + H2O [cytosol] + Maltohexaose [extracellular space] -> ADP [cytosol] + H+ [cytosol] + Maltohexaose [cytosol] + phosphate [cytosol]
   Genes: g.29106.CDS.2229 or g.29106.CDS.2147 or g.29106.CDS.2407

77. Maltotriose transport via ABC system, EC 3.6.3
   ATP [cytosol] + H2O [cytosol] + maltotriose [extracellular space] -> ADP [cytosol] + H+ [cytosol] + maltotriose [cytosol] + phosphate [cytosol]
   Genes: g.29106.CDS.2147 and g.29106.CDS.2229 and unknown gene and g.29106.CDS.2407

78. maltose transport via ABC system, EC 3.6.3.19
   ATP [cytosol] + H2O [cytosol] + Maltose [extracellular space] -> ADP [cytosol] + H+ [cytosol] + Maltose [cytosol] + phosphate [cytosol]
   Genes: (unknown gene and g.29106.CDS.1960 and g.29106.CDS.2432) or (g.29106.CDS.2229 and g.29106.CDS.2147 and g.29106.CDS.2407)

79. maltose transport via PEP:Pyr PTS
   Maltose [extracellular space] + Phosphoenolpyruvate [cytosol] -> Maltose 6-phosphate [cytosol] + pyruvate [cytosol]
   Genes: g.29106.CDS.1275 and unknown gene and g.29106.CDS.1629 and unknown gene

80. D-mannose transport via PEP:Pyr PTS
   D-Mannose [extracellular space] + Phosphoenolpyruvate [cytosol] -> D-Mannose 6-phosphate [cytosol] + pyruvate [cytosol]
   Genes: g.29106.CDS.2113 or (g.29106.CDS.2276 and g.29106.CDS.1629 and g.29106.CDS.2354 and g.29106.CDS.1275 and g.29106.CDS.2276)

81. L-methionyl-L-alanine transport via ABC system
   ATP [cytosol] + H2O [cytosol] + L-methionyl-L-alanine [extracellular space] -> ADP [cytosol] + H+ [cytosol] + L-methionyl-L-alanine [cytosol] + phosphate [cytosol]
   Genes: g.29106.CDS.1634

82. D-methionine transport via ABC system
   ATP [cytosol] + H2O [cytosol] + D-Methionine [extracellular space] -> ADP [cytosol] + H+ [cytosol] + D-Methionine [cytosol] + phosphate [cytosol]
   Genes: unknown gene and g.29106.CDS.2422 and g.29106.CDS.2440

83. L-methionine S-oxide transport via ABC system
   ATP [cytosol] + H2O [cytosol] + L-Methionine Sulfoxide [extracellular space] -> ADP [cytosol] + H+ [cytosol] + L-Methionine Sulfoxide [cytosol] + phosphate [cytosol]
   Genes: unknown gene and g.29106.CDS.2440 and g.29106.CDS.2422

84. L-methionine-S-oxide reductase, reversible
   L-Methionine Sulfoxide + Reduced thioredoxin <-> H2O + L-methionine + Oxidized thioredoxin  (cytosol)
   Genes: g.29106.CDS.2077

85. L-methionine reversible transport via proton symport
   H+ [extracellular space] + L-methionine [extracellular space] <-> H+ [cytosol] + L-methionine [cytosol]

86. L-methionine R-oxide transport via ABC system
   ATP [cytosol] + H2O [cytosol] + L-methionine-R-sulfoxide [extracellular space] -> ADP [cytosol] + H+ [cytosol] + L-methionine-R-sulfoxide [cytosol] + phosphate [cytosol]
   Genes: g.29106.CDS.2440 and g.29106.CDS.2422 and unknown gene

87. L-methionine transport via ABC system
   ATP [cytosol] + H2O [cytosol] + L-methionine [extracellular space] -> ADP [cytosol] + H+ [cytosol] + L-methionine [cytosol] + phosphate [cytosol]
   Genes: unknown gene and g.29106.CDS.2440 and g.29106.CDS.2422

88. magnesium transport via ABC system, EC 3.6.3.2
   ATP [cytosol] + H2O [cytosol] + magnesium [extracellular space] -> ADP [cytosol] + H+ [cytosol] + magnesium [cytosol] + phosphate [cytosol]
   Genes: unknown gene

89. mannitol transport via PEP:Pyr PTS
   D-Mannitol [extracellular space] + Phosphoenolpyruvate [cytosol] -> D-Mannitol 1-phosphate [cytosol] + pyruvate [cytosol]
   Genes: g.29106.CDS.1629 and g.29106.CDS.866 and g.29106.CDS.1275 and unknown gene and g.29106.CDS.866

90. manganese transport via ABC system, EC 3.6.3.35
   ATP [cytosol] + H2O [cytosol] + Mn2+ [extracellular space] -> ADP [cytosol] + H+ [cytosol] + Mn2+ [cytosol] + phosphate [cytosol]
   Genes: g.29106.CDS.2324 and unknown gene and g.29106.CDS.1498 and g.29106.CDS.1378

91. Nicotinic acid transport by proton symport reversible
   H+ [cytosol] + Nicotinate [cytosol] <-> H+ [extracellular space] + Nicotinate [extracellular space]

92. Sodium Proton Antiporter (H:Na Is 1:1)
   H+ [extracellular space] + Sodium [cytosol] <-> H+ [cytosol] + Sodium [extracellular space]
   Genes: g.29106.CDS.69 or (g.29106.CDS.659 or g.29106.CDS.2328) or (unknown gene and (g.29106.CDS.659 or g.29106.CDS.2328))

93. Transport of Ammonium ion
   Ammonium [extracellular space] <-> Ammonium [cytosol]

94. NMN permease
   NMN [extracellular space] -> NMN [cytosol]
   Genes: g.29106.CDS.295

95. nitrite transport in via proton symport, reversible
   H+ [extracellular space] + Nitrite [extracellular space] <-> H+ [cytosol] + Nitrite [cytosol]
   Genes: g.29106.CDS.627

96. nitrate transport in via proton symport
   H+ [extracellular space] + Nitrate [extracellular space] -> H+ [cytosol] + Nitrate [cytosol]
   Genes: g.29106.CDS.627

97. O2 Transport (Diffusion)
   O2 [extracellular space] <-> O2 [cytosol]
   Genes: unknown gene

98. Octadecanoate transport via proton symport
   H+ [extracellular space] + octadecanoate (n-C18:0) [extracellular space] -> H+ [cytosol] + octadecanoate (n-C18:0) [cytosol]
   Genes: unknown gene

99. Lead (Pb+2) ABC transporter
   ATP [cytosol] + H2O [cytosol] + Lead [cytosol] -> ADP [cytosol] + H+ [cytosol] + Lead [extracellular space] + phosphate [cytosol]
   Genes: g.29106.CDS.2259 or g.29106.CDS.2254

100. L-phenylalanine reversible transport via proton symport
   H+ [extracellular space] + L-phenylalanine [extracellular space] <-> H+ [cytosol] + L-phenylalanine [cytosol]
   Genes: g.29106.CDS.365 and unknown gene

101. phosphate transport via ABC system, EC 3.6.3.27
   ATP [cytosol] + H2O [cytosol] + phosphate [extracellular space] -> ADP [cytosol] + H+ [cytosol] + 2 phosphate [cytosol]
   Genes: g.29106.CDS.2539 and unknown genes

102. Transport of Orthophosphate
   H+ [extracellular space] + phosphate [extracellular space] <-> H+ [cytosol] + phosphate [cytosol]
   Genes: g.29106.CDS.685

103. Propionate transport via proton symport reversible
   H+ [cytosol] + propionate [cytosol] <-> H+ [extracellular space] + propionate [extracellular space]

104. Diphosphate export via proton symport
   H+ [cytosol] + Diphosphate [cytosol] -> H+ [extracellular space] + Diphosphate [extracellular space]
   Genes: g.29106.CDS.685

105. L-proline transport via ABC system
   ATP [cytosol] + H2O [cytosol] + L-proline [extracellular space] -> ADP [cytosol] + H+ [cytosol] + phosphate [cytosol] + L-proline [cytosol]
   Genes: (g.29106.CDS.193 or g.29106.CDS.1413) or g.29106.CDS.449

106. L-Proline Reversible Transport via Proton Symport
   H+ [extracellular space] + L-proline [extracellular space] <-> H+ [cytosol] + L-proline [cytosol]

107. Na+/Proline-L Symporter
   Sodium [extracellular space] + L-proline [extracellular space] -> Sodium [cytosol] + L-proline [cytosol]
   Genes: g.29106.CDS.1459 or g.29106.CDS.804

108. Pyridoxamine transport via ECF transporter
   ATP [cytosol] + H2O [cytosol] + Pyridoxamine [extracellular space] -> ADP [cytosol] + H+ [cytosol] + phosphate [cytosol] + Pyridoxamine [cytosol]

109. Pyridoxine transport via ECF transporter
   ATP [cytosol] + H2O [cytosol] + Pyridoxine [extracellular space] -> ADP [cytosol] + H+ [cytosol] + phosphate [cytosol] + Pyridoxine [cytosol]

110. Pyridoxal transport via ECF transporter
   ATP [cytosol] + H2O [cytosol] + Pyridoxal [extracellular space] -> ADP [cytosol] + H+ [cytosol] + phosphate [cytosol] + Pyridoxal [cytosol]

111. salicin transport via PEP:Pyr PTS
   Phosphoenolpyruvate [cytosol] + Salicin [extracellular space] -> pyruvate [cytosol] + Salicin 6-phosphate [cytosol]
   Genes: unknown genes and g.29106.CDS.1275 and g.29106.CDS.1629

112. D sorbitol transport via PEPPyr PTS
   Phosphoenolpyruvate [cytosol] + D-glucitol [extracellular space] -> pyruvate [cytosol] + D-Sorbitol 6-phosphate [cytosol]
   Genes: unknown genes and g.29106.CDS.1275 and g.29106.CDS.1629

113. L-serine reversible transport via proton symport
   H+ [extracellular space] + L-serine [extracellular space] <-> H+ [cytosol] + L-serine [cytosol]

114. Siroheme transport via ABC system
   ATP [cytosol] + H2O [cytosol] + Siroheme [extracellular space] -> ADP [cytosol] + H+ [cytosol] + phosphate [cytosol] + Siroheme [cytosol]

115. sulfate transport in via proton symport
   H+ [extracellular space] + sulfate [extracellular space] <-> H+ [cytosol] + sulfate [cytosol]

116. spermidine transport via ABC system, EC 3.6.3.31
   ATP [cytosol] + H2O [cytosol] + Spermidine [extracellular space] -> ADP [cytosol] + H+ [cytosol] + phosphate [cytosol] + Spermidine [cytosol]
   Genes: unknown gene

117. Dopamine transport out via proton symport
   H+ [cytosol] + serotonin(1+) [cytosol] -> H+ [extracellular space] + serotonin(1+) [extracellular space]

118. succinate transport via proton symport
   H+ [extracellular space] + Succinate [extracellular space] <-> H+ [cytosol] + Succinate [cytosol]

119. sucrose transport via PEP:Pyr PTS
   Phosphoenolpyruvate [cytosol] + Sucrose [extracellular space] -> pyruvate [cytosol] + Sucrose 6-phosphate [cytosol]
   Genes: g.29106.CDS.1275 and g.29106.CDS.469 and g.29106.CDS.469 and g.29106.CDS.1629

120. sulfate transport via ABC system, EC 3.6.3.25
   ATP [cytosol] + H2O [cytosol] + sulfate [extracellular space] -> ADP [cytosol] + H+ [cytosol] + phosphate [cytosol] + sulfate [cytosol]
   Genes: g.29106.CDS.2553

121. thiamine transport via ABC system
   ATP [cytosol] + H2O [cytosol] + Thiamin [extracellular space] -> ADP [cytosol] + H+ [cytosol] + phosphate [cytosol] + Thiamin [cytosol]
   Genes: unknown gene and g.29106.CDS.786 and g.29106.CDS.201

122. L-threonine reversible transport via proton symport
   H+ [extracellular space] + L-threonine [extracellular space] <-> H+ [cytosol] + L-threonine [cytosol]

123. trehalose transport via PEP:Pyr PTS, EC 2.7.1.69
   Phosphoenolpyruvate [cytosol] + Trehalose [extracellular space] -> pyruvate [cytosol] + alpha,alpha-Trehalose 6-phosphate [cytosol]
   Genes: g.29106.CDS.1629 and unknown genes and g.29106.CDS.1275

124. Tryptamine transport out via proton symport
   H+ [cytosol] + tryptaminium [cytosol] -> H+ [extracellular space] + tryptaminium [extracellular space]

125. Tetradecanoate transport via proton symport
   H+ [extracellular space] + tetradecanoate (n-C14:0) [extracellular space] -> H+ [cytosol] + tetradecanoate (n-C14:0) [cytosol]
   Genes: unknown gene

126. Tyramine transport in via proton symport reversible
   H+ [extracellular space] + tyraminium [extracellular space] <-> H+ [cytosol] + tyraminium [cytosol]

127. L-tyrosine reversible transport via proton symport
   H+ [extracellular space] + L-tyrosine [extracellular space] <-> H+ [cytosol] + L-tyrosine [cytosol]

128. Urea Transport via Facilitate Diffusion
   Urea [extracellular space] <-> Urea [cytosol]
   Genes: g.29106.CDS.1705

129. L-valine reversible transport via proton symport
   H+ [extracellular space] + L-valine [extracellular space] <-> H+ [cytosol] + L-valine [cytosol]
   Genes: g.29106.CDS.1671

130. D-Xylose Reversible Transport
   aldehydo-D-xylose [extracellular space] <-> aldehydo-D-xylose [cytosol]
   Genes: g.29106.CDS.2374

131. Major Facilitator (Mfs) Tcdb:2.A.18.6.3
   L-glutamate(1-) [extracellular space] + Sodium [extracellular space] -> L-glutamate(1-) [cytosol] + Sodium [cytosol]
   Genes: g.29106.CDS.1547

132. Major Facilitator(MFS) TCDB:2.A.1.14.6
   Chloride [extracellular space] <-> Chloride [cytosol]
   Genes: unknown gene

133. Copper transport via ABC system, EC 3.6.3.4
   ATP [cytosol] + Cu2+ [extracellular space] + H2O [cytosol] -> ADP [cytosol] + Cu2+ [cytosol] + H+ [cytosol] + phosphate [cytosol]
   Genes: g.29106.CDS.2254 or g.29106.CDS.2259

134. Copper export via ATPase, EC 3.6.3, 3.6.3.4
   ATP [cytosol] + Cu2+ [cytosol] + H2O [cytosol] -> ADP [cytosol] + Cu2+ [extracellular space] + H+ [cytosol] + phosphate [cytosol]
   Genes: g.29106.CDS.2259 or g.29106.CDS.2254

135. D-ribose transport out via ABC system
   ATP [cytosol] + H2O [cytosol] + D-ribose [cytosol] -> ADP [cytosol] + H+ [cytosol] + phosphate [cytosol] + D-ribose [extracellular space]
   Genes: g.29106.CDS.1166 and g.29106.CDS.1389 and g.29106.CDS.1827 and unknown gene

136. D-ribose transport via ABC system, EC 3.6.3.17
   ATP [cytosol] + H2O [cytosol] + D-ribose [extracellular space] -> ADP [cytosol] + H+ [cytosol] + phosphate [cytosol] + D-ribose [cytosol]
   Genes: g.29106.CDS.1827 and g.29106.CDS.1389 and g.29106.CDS.1166 and unknown gene

Genes: g.29106.CDS.1629, g.29106.CDS.1275, g.29106.CDS.1634, g.29106.CDS.2432, g.29106.CDS.1960, g.29106.CDS.2259, g.29106.CDS.2254, g.29106.CDS.108, g.29106.CDS.451, g.29106.CDS.587, g.29106.CDS.1166, g.29106.CDS.1827, g.29106.CDS.1389, g.29106.CDS.1526, g.29106.CDS.2420, g.29106.CDS.1868, g.29106.CDS.2325, g.29106.CDS.1547, g.29106.CDS.1413, g.29106.CDS.193, g.29106.CDS.449, g.29106.CDS.874, g.29106.CDS.36, g.29106.CDS.1671, g.29106.CDS.824, g.29106.CDS.2229, g.29106.CDS.2147, g.29106.CDS.2407, g.29106.CDS.2113, g.29106.CDS.2276, g.29106.CDS.2354, g.29106.CDS.2422, g.29106.CDS.2440, g.29106.CDS.2077, g.29106.CDS.866, g.29106.CDS.2324, g.29106.CDS.1498, g.29106.CDS.1378, g.29106.CDS.69, g.29106.CDS.659, g.29106.CDS.2328, g.29106.CDS.295, g.29106.CDS.627, g.29106.CDS.365, g.29106.CDS.2539, g.29106.CDS.685, g.29106.CDS.1459, g.29106.CDS.804, g.29106.CDS.469, g.29106.CDS.2553, g.29106.CDS.786, g.29106.CDS.201, g.29106.CDS.1705, g.29106.CDS.2374, g.29106.CDS.156